Carnobacterium_maltaromaticum_S42_bc37_testmultiplegenomes (TheMEMOLab/SalmonMicrobialGenomeAtlas_SMGA): Transport (part 1 of 2)
Organism: Carnobacterium maltaromaticum
121 reactions and 241 genes.
The model file names no subsystems; reactions are grouped by the subsystem or pathway that their identifiers have in BiGG, VMH, KEGG or MetaCyc, so a group may be only a fragment of its pathway.

reaction | equation | compartment | EC | gene rule | PMID
R_rxn02005: trehalose transport via PEP Pyr PTS | Trehalose [extracellular space] + Phosphoenolpyruvate [cytosol] ⇌ Pyruvate [cytosol] + Alpha,alpha'-Trehalose 6-phosphate [cytosol] | several | - | Carnobacterium_maltaromaticum_S42_bc37__testmultiplegenomes.RAST.CDS.4202 or Carnobacterium_maltaromaticum_S42_bc37__testmultiplegenomes.RAST.CDS.4202 or Carnobacterium_maltaromaticum_S42_bc37__testmultiplegenomes.RAST.CDS.2704 | -
R_rxn05485: N Acetyl D glucosamine transport via PEP Pyr PTS | N-Acetyl-D-glucosamine [extracellular space] + Phosphoenolpyruvate [cytosol] ⇌ Pyruvate [cytosol] + N-Acetyl-D-glucosamine 6-phosphate [cytosol] | several | - | Carnobacterium_maltaromaticum_S42_bc37__testmultiplegenomes.RAST.CDS.2704 | -
R_rxn05501: arbutin transport via PEP Pyr PTS | Arbutin [extracellular space] + Phosphoenolpyruvate [cytosol] ⇌ Pyruvate [cytosol] + Arbutin 6-phosphate [cytosol] | several | - | Carnobacterium_maltaromaticum_S42_bc37__testmultiplegenomes.RAST.CDS.2704 | -
R_rxn05518: cellobiose transport via PEP Pyr PTS | Cellobiose [extracellular space] + Phosphoenolpyruvate [cytosol] ⇌ Pyruvate [cytosol] + 6-Phospho-beta-D-glucosyl-(1,4)-D-glucose [cytosol] | several | - | (Carnobacterium_maltaromaticum_S42_bc37__testmultiplegenomes.RAST.CDS.2907 or Carnobacterium_maltaromaticum_S42_bc37__testmultiplegenomes.RAST.CDS.3257 or Carnobacterium_maltaromaticum_S42_bc37__testmultiplegenomes.RAST.CDS.2906 or Carnobacterium_maltaromaticum_S42_bc37__testmultiplegenomes.RAST.CDS.3779 or Carnobacterium_maltaromaticum_S42_bc37__testmultiplegenomes.RAST.CDS.2908 or Carnobacterium_maltaromaticum_S42_bc37__testmultiplegenomes.RAST.CDS.3555 or Carnobacterium_maltaromaticum_S42_bc37__testmultiplegenomes.RAST.CDS.3708 or Carnobacterium_maltaromaticum_S42_bc37__testmultiplegenomes.RAST.CDS.230) or Carnobacterium_maltaromaticum_S42_bc37__testmultiplegenomes.RAST.CDS.3556 or (Carnobacterium_maltaromaticum_S42_bc37__testmultiplegenomes.RAST.CDS.3419 or Carnobacterium_maltaromaticum_S42_bc37__testmultiplegenomes.RAST.CDS.3441 or Carnobacterium_maltaromaticum_S42_bc37__testmultiplegenomes.RAST.CDS.2909 or Carnobacterium_maltaromaticum_S42_bc37__testmultiplegenomes.RAST.CDS.162 or Carnobacterium_maltaromaticum_S42_bc37__testmultiplegenomes.RAST.CDS.789 or Carnobacterium_maltaromaticum_S42_bc37__testmultiplegenomes.RAST.CDS.3554 or Carnobacterium_maltaromaticum_S42_bc37__testmultiplegenomes.RAST.CDS.874 or Carnobacterium_maltaromaticum_S42_bc37__testmultiplegenomes.RAST.CDS.3404 or Carnobacterium_maltaromaticum_S42_bc37__testmultiplegenomes.RAST.CDS.1203 or Carnobacterium_maltaromaticum_S42_bc37__testmultiplegenomes.RAST.CDS.3878 or Carnobacterium_maltaromaticum_S42_bc37__testmultiplegenomes.RAST.CDS.3553 or Carnobacterium_maltaromaticum_S42_bc37__testmultiplegenomes.RAST.CDS.3405 or Carnobacterium_maltaromaticum_S42_bc37__testmultiplegenomes.RAST.CDS.3777 or Carnobacterium_maltaromaticum_S42_bc37__testmultiplegenomes.RAST.CDS.875 or Carnobacterium_maltaromaticum_S42_bc37__testmultiplegenomes.RAST.CDS.1552 or Carnobacterium_maltaromaticum_S42_bc37__testmultiplegenomes.RAST.CDS.3778 or Carnobacterium_maltaromaticum_S42_bc37__testmultiplegenomes.RAST.CDS.3877 or Carnobacterium_maltaromaticum_S42_bc37__testmultiplegenomes.RAST.CDS.3256 or Carnobacterium_maltaromaticum_S42_bc37__testmultiplegenomes.RAST.CDS.1202 or Carnobacterium_maltaromaticum_S42_bc37__testmultiplegenomes.RAST.CDS.3700 or Carnobacterium_maltaromaticum_S42_bc37__testmultiplegenomes.RAST.CDS.3707 or Carnobacterium_maltaromaticum_S42_bc37__testmultiplegenomes.RAST.CDS.227) or (Carnobacterium_maltaromaticum_S42_bc37__testmultiplegenomes.RAST.CDS.2905 or Carnobacterium_maltaromaticum_S42_bc37__testmultiplegenomes.RAST.CDS.3167 or Carnobacterium_maltaromaticum_S42_bc37__testmultiplegenomes.RAST.CDS.796) | -
R_rxn05560: D fructose transport via PEP Pyr PTS | D-Fructose [extracellular space] + Phosphoenolpyruvate [cytosol] ⇌ Pyruvate [cytosol] + D-Fructose 1-phosphate [cytosol] | several | - | Carnobacterium_maltaromaticum_S42_bc37__testmultiplegenomes.RAST.CDS.2307 or Carnobacterium_maltaromaticum_S42_bc37__testmultiplegenomes.RAST.CDS.2704 or Carnobacterium_maltaromaticum_S42_bc37__testmultiplegenomes.RAST.CDS.2307 or Carnobacterium_maltaromaticum_S42_bc37__testmultiplegenomes.RAST.CDS.2307 | -
R_rxn05567: Galactitol transport via PEP Pyr PTS | Galactitol [extracellular space] + Phosphoenolpyruvate [cytosol] ⇌ Pyruvate [cytosol] + Galactitol 1-phosphate [cytosol] | several | - | (Carnobacterium_maltaromaticum_S42_bc37__testmultiplegenomes.RAST.CDS.2704 and Carnobacterium_maltaromaticum_S42_bc37__testmultiplegenomes.RAST.CDS.141) or Carnobacterium_maltaromaticum_S42_bc37__testmultiplegenomes.RAST.CDS.142 or Carnobacterium_maltaromaticum_S42_bc37__testmultiplegenomes.RAST.CDS.143 | -
R_rxn05569: D glucosamine transport via PEP Pyr PTS | D-Glucosamine [extracellular space] + Phosphoenolpyruvate [cytosol] ⇌ Pyruvate [cytosol] + D-Glucosamine 6-phosphate [cytosol] | several | - | Carnobacterium_maltaromaticum_S42_bc37__testmultiplegenomes.RAST.CDS.2704 | -
R_rxn05607: maltose transport via PEP Pyr PTS | Maltose [extracellular space] + Phosphoenolpyruvate [cytosol] ⇌ Pyruvate [cytosol] + Maltose 6'-phosphate [cytosol] | several | - | Carnobacterium_maltaromaticum_S42_bc37__testmultiplegenomes.RAST.CDS.2704 or (Carnobacterium_maltaromaticum_S42_bc37__testmultiplegenomes.RAST.CDS.450 or Carnobacterium_maltaromaticum_S42_bc37__testmultiplegenomes.RAST.CDS.451) or Carnobacterium_maltaromaticum_S42_bc37__testmultiplegenomes.RAST.CDS.880 or Carnobacterium_maltaromaticum_S42_bc37__testmultiplegenomes.RAST.CDS.880 or (Carnobacterium_maltaromaticum_S42_bc37__testmultiplegenomes.RAST.CDS.450 or Carnobacterium_maltaromaticum_S42_bc37__testmultiplegenomes.RAST.CDS.451) | -
R_rxn05610: D mannose transport via PEP Pyr PTS | D-Mannose [extracellular space] + Phosphoenolpyruvate [cytosol] ⇌ Pyruvate [cytosol] + D-Mannose 6-phosphate [cytosol] | several | - | (Carnobacterium_maltaromaticum_S42_bc37__testmultiplegenomes.RAST.CDS.4237 or Carnobacterium_maltaromaticum_S42_bc37__testmultiplegenomes.RAST.CDS.1187 or Carnobacterium_maltaromaticum_S42_bc37__testmultiplegenomes.RAST.CDS.134 or Carnobacterium_maltaromaticum_S42_bc37__testmultiplegenomes.RAST.CDS.135) or Carnobacterium_maltaromaticum_S42_bc37__testmultiplegenomes.RAST.CDS.2704 or Carnobacterium_maltaromaticum_S42_bc37__testmultiplegenomes.RAST.CDS.4241 or (Carnobacterium_maltaromaticum_S42_bc37__testmultiplegenomes.RAST.CDS.131 or Carnobacterium_maltaromaticum_S42_bc37__testmultiplegenomes.RAST.CDS.1181) or (Carnobacterium_maltaromaticum_S42_bc37__testmultiplegenomes.RAST.CDS.4239 or Carnobacterium_maltaromaticum_S42_bc37__testmultiplegenomes.RAST.CDS.1184 or Carnobacterium_maltaromaticum_S42_bc37__testmultiplegenomes.RAST.CDS.131) or (Carnobacterium_maltaromaticum_S42_bc37__testmultiplegenomes.RAST.CDS.4238 or Carnobacterium_maltaromaticum_S42_bc37__testmultiplegenomes.RAST.CDS.1186 or Carnobacterium_maltaromaticum_S42_bc37__testmultiplegenomes.RAST.CDS.133 or Carnobacterium_maltaromaticum_S42_bc37__testmultiplegenomes.RAST.CDS.1185 or Carnobacterium_maltaromaticum_S42_bc37__testmultiplegenomes.RAST.CDS.132) or Carnobacterium_maltaromaticum_S42_bc37__testmultiplegenomes.RAST.CDS.4319 | -
R_rxn05617: mannitol transport via PEP Pyr PTS | D-Mannitol [extracellular space] + Phosphoenolpyruvate [cytosol] ⇌ Pyruvate [cytosol] + D-Mannitol 1-phosphate [cytosol] | several | - | Carnobacterium_maltaromaticum_S42_bc37__testmultiplegenomes.RAST.CDS.2704 or (Carnobacterium_maltaromaticum_S42_bc37__testmultiplegenomes.RAST.CDS.2124 or Carnobacterium_maltaromaticum_S42_bc37__testmultiplegenomes.RAST.CDS.314 or Carnobacterium_maltaromaticum_S42_bc37__testmultiplegenomes.RAST.CDS.313) or (Carnobacterium_maltaromaticum_S42_bc37__testmultiplegenomes.RAST.CDS.313 or Carnobacterium_maltaromaticum_S42_bc37__testmultiplegenomes.RAST.CDS.314 or Carnobacterium_maltaromaticum_S42_bc37__testmultiplegenomes.RAST.CDS.2124) or Carnobacterium_maltaromaticum_S42_bc37__testmultiplegenomes.RAST.CDS.2122 | -
R_rxn05647: salicin transport via PEP Pyr PTS | Salicin [extracellular space] + Phosphoenolpyruvate [cytosol] ⇌ Pyruvate [cytosol] + salc6p [cytosol] | several | - | Carnobacterium_maltaromaticum_S42_bc37__testmultiplegenomes.RAST.CDS.2704 | -
R_rxn05655: sucrose transport via PEP Pyr PTS | Sucrose [extracellular space] + Phosphoenolpyruvate [cytosol] ⇌ Pyruvate [cytosol] + Sucrose 6-phosphate [cytosol] | several | - | Carnobacterium_maltaromaticum_S42_bc37__testmultiplegenomes.RAST.CDS.614 or Carnobacterium_maltaromaticum_S42_bc37__testmultiplegenomes.RAST.CDS.614 or Carnobacterium_maltaromaticum_S42_bc37__testmultiplegenomes.RAST.CDS.2704 | -
R_rxn08048: N acetylmuramate transport via PEP Pyr PTS periplasm | N-Acetylmuramate [extracellular space] + Phosphoenolpyruvate [cytosol] ⇌ Pyruvate [cytosol] + N-acetylmuramate 6-phosphate [cytosol] | several | - | (Carnobacterium_maltaromaticum_S42_bc37__testmultiplegenomes.RAST.CDS.849 or Carnobacterium_maltaromaticum_S42_bc37__testmultiplegenomes.RAST.CDS.848) or (Carnobacterium_maltaromaticum_S42_bc37__testmultiplegenomes.RAST.CDS.848 or Carnobacterium_maltaromaticum_S42_bc37__testmultiplegenomes.RAST.CDS.849) | -
R_rxn08535: Fructose transport via PEP Pyr PTS f6p generating periplasm | D-Fructose [extracellular space] + Phosphoenolpyruvate [cytosol] ⇌ Pyruvate [cytosol] + D-Fructose 6-phosphate [cytosol] | several | - | Carnobacterium_maltaromaticum_S42_bc37__testmultiplegenomes.RAST.CDS.4319 | -
R_rxn09242: D sorbitol transport via PEP Pyr PTS periplasm | D-Sorbitol [extracellular space] + Phosphoenolpyruvate [cytosol] ⇌ Pyruvate [cytosol] + D-Sorbitol 6-phosphate [cytosol] | several | - | Carnobacterium_maltaromaticum_S42_bc37__testmultiplegenomes.RAST.CDS.2704 or Carnobacterium_maltaromaticum_S42_bc37__testmultiplegenomes.RAST.CDS.922 | -
R_rxn05145: phosphate transporting ATPase | ATP [cytosol] + H2O [cytosol] + Phosphate [extracellular space] → ADP [cytosol] + 2 Phosphate [cytosol] + H+ [cytosol] | several | 3.6.3.27, 3.A.1.7.-, 7.3.2.1 | (Carnobacterium_maltaromaticum_S42_bc37__testmultiplegenomes.RAST.CDS.3071 or Carnobacterium_maltaromaticum_S42_bc37__testmultiplegenomes.RAST.CDS.3072) or Carnobacterium_maltaromaticum_S42_bc37__testmultiplegenomes.RAST.CDS.3070 or (Carnobacterium_maltaromaticum_S42_bc37__testmultiplegenomes.RAST.CDS.3063 or Carnobacterium_maltaromaticum_S42_bc37__testmultiplegenomes.RAST.CDS.3064) or (Carnobacterium_maltaromaticum_S42_bc37__testmultiplegenomes.RAST.CDS.2311 or Carnobacterium_maltaromaticum_S42_bc37__testmultiplegenomes.RAST.CDS.772 or Carnobacterium_maltaromaticum_S42_bc37__testmultiplegenomes.RAST.CDS.3446 or Carnobacterium_maltaromaticum_S42_bc37__testmultiplegenomes.RAST.CDS.178 or Carnobacterium_maltaromaticum_S42_bc37__testmultiplegenomes.RAST.CDS.175 or Carnobacterium_maltaromaticum_S42_bc37__testmultiplegenomes.RAST.CDS.1150 or Carnobacterium_maltaromaticum_S42_bc37__testmultiplegenomes.RAST.CDS.3435 or Carnobacterium_maltaromaticum_S42_bc37__testmultiplegenomes.RAST.CDS.3642 or Carnobacterium_maltaromaticum_S42_bc37__testmultiplegenomes.RAST.CDS.989 or Carnobacterium_maltaromaticum_S42_bc37__testmultiplegenomes.RAST.CDS.2310 or Carnobacterium_maltaromaticum_S42_bc37__testmultiplegenomes.RAST.CDS.4038 or Carnobacterium_maltaromaticum_S42_bc37__testmultiplegenomes.RAST.CDS.3383 or Carnobacterium_maltaromaticum_S42_bc37__testmultiplegenomes.RAST.CDS.176) or (Carnobacterium_maltaromaticum_S42_bc37__testmultiplegenomes.RAST.CDS.3067 or Carnobacterium_maltaromaticum_S42_bc37__testmultiplegenomes.RAST.CDS.3069 or Carnobacterium_maltaromaticum_S42_bc37__testmultiplegenomes.RAST.CDS.3068) | -
R_rxn05148: Heme transport via ABC system | ATP [cytosol] + H2O [cytosol] + Protoheme [extracellular space] ⇌ ADP [cytosol] + Phosphate [cytosol] + H+ [cytosol] + Protoheme [cytosol] | several | - | unknown gene | -
R_rxn05149: ABC type manganese permease complex | ATP [cytosol] + H2O [cytosol] + Manganese [extracellular space] → ADP [cytosol] + Phosphate [cytosol] + H+ [cytosol] + Manganese [cytosol] | several | 3.6.3.35, 3.A.1.15.-, 7.2.2.c | Carnobacterium_maltaromaticum_S42_bc37__testmultiplegenomes.RAST.CDS.3701 and Carnobacterium_maltaromaticum_S42_bc37__testmultiplegenomes.RAST.CDS.3703 and Carnobacterium_maltaromaticum_S42_bc37__testmultiplegenomes.RAST.CDS.3702 | -
R_rxn05150: zinc transport via ABC system | ATP [cytosol] + H2O [cytosol] + Zinc [extracellular space] → ADP [cytosol] + Phosphate [cytosol] + H+ [cytosol] + Zinc [cytosol] | several | 3.A.1.15.-, 7.2.2.s | (Carnobacterium_maltaromaticum_S42_bc37__testmultiplegenomes.RAST.CDS.723 or Carnobacterium_maltaromaticum_S42_bc37__testmultiplegenomes.RAST.CDS.722) or (Carnobacterium_maltaromaticum_S42_bc37__testmultiplegenomes.RAST.CDS.500 or Carnobacterium_maltaromaticum_S42_bc37__testmultiplegenomes.RAST.CDS.499) or Carnobacterium_maltaromaticum_S42_bc37__testmultiplegenomes.RAST.CDS.498 or Carnobacterium_maltaromaticum_S42_bc37__testmultiplegenomes.RAST.CDS.497 | -
R_rxn05155: ATP phosphohydrolase polar amino acid importing | ATP [cytosol] + H2O [cytosol] + L-Glutamine [extracellular space] → ADP [cytosol] + Phosphate [cytosol] + H+ [cytosol] + L-Glutamine [cytosol] | several | 3.6.3.21, 7.4.2.1 | (Carnobacterium_maltaromaticum_S42_bc37__testmultiplegenomes.RAST.CDS.692 or Carnobacterium_maltaromaticum_S42_bc37__testmultiplegenomes.RAST.CDS.1216 or Carnobacterium_maltaromaticum_S42_bc37__testmultiplegenomes.RAST.CDS.691) or (Carnobacterium_maltaromaticum_S42_bc37__testmultiplegenomes.RAST.CDS.692 or Carnobacterium_maltaromaticum_S42_bc37__testmultiplegenomes.RAST.CDS.691) | -
R_rxn09678: TRANS RXNBWI 115637cemaizeexpGLN | L-Glutamine [extracellular space] + H+ [extracellular space] ⇌ H+ [cytosol] + L-Glutamine [cytosol] | several | - | unknown gene | -
R_rxn05158: ATP phosphohydrolase glycerol 3 phosphate importing | ATP [cytosol] + H2O [cytosol] + Glycerol 3-phosphate [extracellular space] → ADP [cytosol] + Phosphate [cytosol] + H+ [cytosol] + Glycerol 3-phosphate [cytosol] | several | 3.6.3.20, 7.6.2.j | (Carnobacterium_maltaromaticum_S42_bc37__testmultiplegenomes.RAST.CDS.3568 or Carnobacterium_maltaromaticum_S42_bc37__testmultiplegenomes.RAST.CDS.3567) or Carnobacterium_maltaromaticum_S42_bc37__testmultiplegenomes.RAST.CDS.3564 or Carnobacterium_maltaromaticum_S42_bc37__testmultiplegenomes.RAST.CDS.3565 or Carnobacterium_maltaromaticum_S42_bc37__testmultiplegenomes.RAST.CDS.3566 | -
R_rxn05159: choline transport via ABC system | ATP [cytosol] + H2O [cytosol] + Choline [extracellular space] → ADP [cytosol] + Phosphate [cytosol] + H+ [cytosol] + Choline [cytosol] | several | - | Carnobacterium_maltaromaticum_S42_bc37__testmultiplegenomes.RAST.CDS.3177 or Carnobacterium_maltaromaticum_S42_bc37__testmultiplegenomes.RAST.CDS.1710 or Carnobacterium_maltaromaticum_S42_bc37__testmultiplegenomes.RAST.CDS.1711 or Carnobacterium_maltaromaticum_S42_bc37__testmultiplegenomes.RAST.CDS.1713 | -
R_rxn05160: monosaccharide transporting ATPase | ATP [cytosol] + H2O [cytosol] + D-Ribose [extracellular space] → ADP [cytosol] + Phosphate [cytosol] + H+ [cytosol] + D-Ribose [cytosol] | several | 3.6.3.17 | Carnobacterium_maltaromaticum_S42_bc37__testmultiplegenomes.RAST.CDS.3286 or Carnobacterium_maltaromaticum_S42_bc37__testmultiplegenomes.RAST.CDS.3285 or Carnobacterium_maltaromaticum_S42_bc37__testmultiplegenomes.RAST.CDS.3288 or Carnobacterium_maltaromaticum_S42_bc37__testmultiplegenomes.RAST.CDS.3287 | -
R_rxn05161: nonpolar amino acid transporting ATPase | ATP [cytosol] + H2O [cytosol] + L-Leucine [extracellular space] → ADP [cytosol] + Phosphate [cytosol] + H+ [cytosol] + L-Leucine [cytosol] | several | 3.6.3.22 | Carnobacterium_maltaromaticum_S42_bc37__testmultiplegenomes.RAST.CDS.1002 or Carnobacterium_maltaromaticum_S42_bc37__testmultiplegenomes.RAST.CDS.1003 or (Carnobacterium_maltaromaticum_S42_bc37__testmultiplegenomes.RAST.CDS.1000 or Carnobacterium_maltaromaticum_S42_bc37__testmultiplegenomes.RAST.CDS.999) or Carnobacterium_maltaromaticum_S42_bc37__testmultiplegenomes.RAST.CDS.1001 or Carnobacterium_maltaromaticum_S42_bc37__testmultiplegenomes.RAST.CDS.1004 | -
R_rxn05243: TRANS RXNBWI 115637cemaizeexpLEU | H+ [extracellular space] + L-Leucine [extracellular space] ⇌ H+ [cytosol] + L-Leucine [cytosol] | several | - | unknown gene | -
R_rxn05163: putrescine transport via ABC system | ATP [cytosol] + H2O [cytosol] + Putrescine [extracellular space] → ADP [cytosol] + Phosphate [cytosol] + H+ [cytosol] + Putrescine [cytosol] | several | 3.6.3.31 | (Carnobacterium_maltaromaticum_S42_bc37__testmultiplegenomes.RAST.CDS.4046 or Carnobacterium_maltaromaticum_S42_bc37__testmultiplegenomes.RAST.CDS.478 or Carnobacterium_maltaromaticum_S42_bc37__testmultiplegenomes.RAST.CDS.4047) or (Carnobacterium_maltaromaticum_S42_bc37__testmultiplegenomes.RAST.CDS.479 or Carnobacterium_maltaromaticum_S42_bc37__testmultiplegenomes.RAST.CDS.4043 or Carnobacterium_maltaromaticum_S42_bc37__testmultiplegenomes.RAST.CDS.480 or Carnobacterium_maltaromaticum_S42_bc37__testmultiplegenomes.RAST.CDS.4044) or (Carnobacterium_maltaromaticum_S42_bc37__testmultiplegenomes.RAST.CDS.476 or Carnobacterium_maltaromaticum_S42_bc37__testmultiplegenomes.RAST.CDS.4045) or (Carnobacterium_maltaromaticum_S42_bc37__testmultiplegenomes.RAST.CDS.477 or Carnobacterium_maltaromaticum_S42_bc37__testmultiplegenomes.RAST.CDS.4048) | -
R_rxn05687: Transport of putrescine extracellular | H+ [extracellular space] + Putrescine [extracellular space] ⇌ H+ [cytosol] + Putrescine [cytosol] | several | - | unknown gene | -
R_rxn05168: nonpolar amino acid transporting ATPase | ATP [cytosol] + H2O [cytosol] + L-Valine [extracellular space] → ADP [cytosol] + Phosphate [cytosol] + H+ [cytosol] + L-Valine [cytosol] | several | 3.6.3.22 | Carnobacterium_maltaromaticum_S42_bc37__testmultiplegenomes.RAST.CDS.1002 or Carnobacterium_maltaromaticum_S42_bc37__testmultiplegenomes.RAST.CDS.1003 or (Carnobacterium_maltaromaticum_S42_bc37__testmultiplegenomes.RAST.CDS.999 or Carnobacterium_maltaromaticum_S42_bc37__testmultiplegenomes.RAST.CDS.1000) or Carnobacterium_maltaromaticum_S42_bc37__testmultiplegenomes.RAST.CDS.1001 or Carnobacterium_maltaromaticum_S42_bc37__testmultiplegenomes.RAST.CDS.1004 | -
R_rxn05669: TRANS RXNBWI 115637cemaizeexpVAL | H+ [extracellular space] + L-Valine [extracellular space] ⇌ H+ [cytosol] + L-Valine [cytosol] | several | - | unknown gene | -
R_rxn05170: TRANS RXNAVI 26732cebrachyexpCPD 3609 | ATP [cytosol] + H2O [cytosol] + Maltose [extracellular space] → ADP [cytosol] + Phosphate [cytosol] + H+ [cytosol] + Maltose [cytosol] | several | 3.6.3.18, 3.6.3.19, 3.A.1.1.- | (Carnobacterium_maltaromaticum_S42_bc37__testmultiplegenomes.RAST.CDS.2832 or Carnobacterium_maltaromaticum_S42_bc37__testmultiplegenomes.RAST.CDS.2833) or (Carnobacterium_maltaromaticum_S42_bc37__testmultiplegenomes.RAST.CDS.2663 or Carnobacterium_maltaromaticum_S42_bc37__testmultiplegenomes.RAST.CDS.2664 or Carnobacterium_maltaromaticum_S42_bc37__testmultiplegenomes.RAST.CDS.512 or Carnobacterium_maltaromaticum_S42_bc37__testmultiplegenomes.RAST.CDS.510 or Carnobacterium_maltaromaticum_S42_bc37__testmultiplegenomes.RAST.CDS.511) or Carnobacterium_maltaromaticum_S42_bc37__testmultiplegenomes.RAST.CDS.2831 or Carnobacterium_maltaromaticum_S42_bc37__testmultiplegenomes.RAST.CDS.2665 or (Carnobacterium_maltaromaticum_S42_bc37__testmultiplegenomes.RAST.CDS.2829 or Carnobacterium_maltaromaticum_S42_bc37__testmultiplegenomes.RAST.CDS.2830) | -
R_rxn05179: nonpolar amino acid transporting ATPase | ATP [cytosol] + H2O [cytosol] + L-Isoleucine [extracellular space] → ADP [cytosol] + Phosphate [cytosol] + H+ [cytosol] + L-Isoleucine [cytosol] | several | 3.6.3.22 | Carnobacterium_maltaromaticum_S42_bc37__testmultiplegenomes.RAST.CDS.1002 or Carnobacterium_maltaromaticum_S42_bc37__testmultiplegenomes.RAST.CDS.1003 or (Carnobacterium_maltaromaticum_S42_bc37__testmultiplegenomes.RAST.CDS.999 or Carnobacterium_maltaromaticum_S42_bc37__testmultiplegenomes.RAST.CDS.1000) or Carnobacterium_maltaromaticum_S42_bc37__testmultiplegenomes.RAST.CDS.1001 or Carnobacterium_maltaromaticum_S42_bc37__testmultiplegenomes.RAST.CDS.1004 | -
R_rxn05244: TRANS RXNBWI 115637cemaizeexpILE | H+ [extracellular space] + L-Isoleucine [extracellular space] ⇌ H+ [cytosol] + L-Isoleucine [cytosol] | several | - | unknown gene | -
R_rxn05181: Glycine betaine transport via ABC system | ATP [cytosol] + H2O [cytosol] + Glycine betaine [extracellular space] → ADP [cytosol] + Phosphate [cytosol] + H+ [cytosol] + Glycine betaine [cytosol] | several | 3.A.1.12.- | (Carnobacterium_maltaromaticum_S42_bc37__testmultiplegenomes.RAST.CDS.1678 or Carnobacterium_maltaromaticum_S42_bc37__testmultiplegenomes.RAST.CDS.1211 or Carnobacterium_maltaromaticum_S42_bc37__testmultiplegenomes.RAST.CDS.1212) or ((Carnobacterium_maltaromaticum_S42_bc37__testmultiplegenomes.RAST.CDS.1212 or Carnobacterium_maltaromaticum_S42_bc37__testmultiplegenomes.RAST.CDS.1678 or Carnobacterium_maltaromaticum_S42_bc37__testmultiplegenomes.RAST.CDS.1211) and (Carnobacterium_maltaromaticum_S42_bc37__testmultiplegenomes.RAST.CDS.1675 or Carnobacterium_maltaromaticum_S42_bc37__testmultiplegenomes.RAST.CDS.1674 or Carnobacterium_maltaromaticum_S42_bc37__testmultiplegenomes.RAST.CDS.1210) and (Carnobacterium_maltaromaticum_S42_bc37__testmultiplegenomes.RAST.CDS.1677 or Carnobacterium_maltaromaticum_S42_bc37__testmultiplegenomes.RAST.CDS.1210 or Carnobacterium_maltaromaticum_S42_bc37__testmultiplegenomes.RAST.CDS.1676)) | -
R_rxn05183: D methionine transport via ABC system | ATP [cytosol] + H2O [cytosol] + D-Methionine [extracellular space] → ADP [cytosol] + Phosphate [cytosol] + H+ [cytosol] + D-Methionine [cytosol] | several | 7.4.2.j | (Carnobacterium_maltaromaticum_S42_bc37__testmultiplegenomes.RAST.CDS.1149 or Carnobacterium_maltaromaticum_S42_bc37__testmultiplegenomes.RAST.CDS.211 or Carnobacterium_maltaromaticum_S42_bc37__testmultiplegenomes.RAST.CDS.3274) and (Carnobacterium_maltaromaticum_S42_bc37__testmultiplegenomes.RAST.CDS.1147 or Carnobacterium_maltaromaticum_S42_bc37__testmultiplegenomes.RAST.CDS.1148 or Carnobacterium_maltaromaticum_S42_bc37__testmultiplegenomes.RAST.CDS.3273) | -
R_rxn05184: Choline ABC transport | ATP [cytosol] + H2O [cytosol] + Choline sulfate [extracellular space] → ADP [cytosol] + Phosphate [cytosol] + H+ [cytosol] + Choline sulfate [cytosol] | several | - | Carnobacterium_maltaromaticum_S42_bc37__testmultiplegenomes.RAST.CDS.1710 | -
R_rxn05188: ferrichrome transport via ABC system | ATP [cytosol] + H2O [cytosol] + Ferrichrome [extracellular space] → ADP [cytosol] + Phosphate [cytosol] + H+ [cytosol] + Ferrichrome [cytosol] | several | - | (Carnobacterium_maltaromaticum_S42_bc37__testmultiplegenomes.RAST.CDS.3525 or Carnobacterium_maltaromaticum_S42_bc37__testmultiplegenomes.RAST.CDS.1986) or (Carnobacterium_maltaromaticum_S42_bc37__testmultiplegenomes.RAST.CDS.1486 and Carnobacterium_maltaromaticum_S42_bc37__testmultiplegenomes.RAST.CDS.1483) | -
R_rxn05192: Crotono betaine ABC transport | ATP [cytosol] + H2O [cytosol] + ctbt [extracellular space] → ADP [cytosol] + Phosphate [cytosol] + H+ [cytosol] + ctbt [cytosol] | several | - | (Carnobacterium_maltaromaticum_S42_bc37__testmultiplegenomes.RAST.CDS.1211 or Carnobacterium_maltaromaticum_S42_bc37__testmultiplegenomes.RAST.CDS.1678 or Carnobacterium_maltaromaticum_S42_bc37__testmultiplegenomes.RAST.CDS.1212) and (Carnobacterium_maltaromaticum_S42_bc37__testmultiplegenomes.RAST.CDS.1677 or Carnobacterium_maltaromaticum_S42_bc37__testmultiplegenomes.RAST.CDS.1676 or Carnobacterium_maltaromaticum_S42_bc37__testmultiplegenomes.RAST.CDS.1210) and (Carnobacterium_maltaromaticum_S42_bc37__testmultiplegenomes.RAST.CDS.1675 or Carnobacterium_maltaromaticum_S42_bc37__testmultiplegenomes.RAST.CDS.1674 or Carnobacterium_maltaromaticum_S42_bc37__testmultiplegenomes.RAST.CDS.1210) | -
R_rxn05193: Butyro betaine ABC transport | ATP [cytosol] + H2O [cytosol] + butb [extracellular space] → ADP [cytosol] + Phosphate [cytosol] + H+ [cytosol] + butb [cytosol] | several | - | (Carnobacterium_maltaromaticum_S42_bc37__testmultiplegenomes.RAST.CDS.1675 or Carnobacterium_maltaromaticum_S42_bc37__testmultiplegenomes.RAST.CDS.1674 or Carnobacterium_maltaromaticum_S42_bc37__testmultiplegenomes.RAST.CDS.1210) and (Carnobacterium_maltaromaticum_S42_bc37__testmultiplegenomes.RAST.CDS.1676 or Carnobacterium_maltaromaticum_S42_bc37__testmultiplegenomes.RAST.CDS.1210 or Carnobacterium_maltaromaticum_S42_bc37__testmultiplegenomes.RAST.CDS.1677) and (Carnobacterium_maltaromaticum_S42_bc37__testmultiplegenomes.RAST.CDS.1212 or Carnobacterium_maltaromaticum_S42_bc37__testmultiplegenomes.RAST.CDS.1678 or Carnobacterium_maltaromaticum_S42_bc37__testmultiplegenomes.RAST.CDS.1211) | -
R_rxn05195: ATP phosphohydrolase ferric ion transporting | ATP [cytosol] + H2O [cytosol] + Iron (Fe3+) [extracellular space] → ADP [cytosol] + Phosphate [cytosol] + H+ [cytosol] + Iron (Fe3+) [cytosol] | several | 3.6.3.30, 7.2.2.e | unknown gene | -
R_rxn05197: Uracil permease | H+ [extracellular space] + Uracil [extracellular space] ⇌ H+ [cytosol] + Uracil [cytosol] | several | 2.A.40.-.- | Carnobacterium_maltaromaticum_S42_bc37__testmultiplegenomes.RAST.CDS.2007 or Carnobacterium_maltaromaticum_S42_bc37__testmultiplegenomes.RAST.CDS.2007 | -
R_rxn05201: TRANS RXNBWI 115572cemaizeexpHYPOXANTHINE | H+ [extracellular space] + Hypoxanthine [extracellular space] ⇌ H+ [cytosol] + Hypoxanthine [cytosol] | several | - | (Carnobacterium_maltaromaticum_S42_bc37__testmultiplegenomes.RAST.CDS.1302 or Carnobacterium_maltaromaticum_S42_bc37__testmultiplegenomes.RAST.CDS.1301) or (Carnobacterium_maltaromaticum_S42_bc37__testmultiplegenomes.RAST.CDS.3197 or Carnobacterium_maltaromaticum_S42_bc37__testmultiplegenomes.RAST.CDS.3198) | -
R_rxn05202: TRANS RXN 206ce | H+ [extracellular space] + Xanthine [extracellular space] ⇌ H+ [cytosol] + Xanthine [cytosol] | several | 2.A.40.-.- | Carnobacterium_maltaromaticum_S42_bc37__testmultiplegenomes.RAST.CDS.1020 | -
R_rxn05209: TRANS RXNBWI 115525cemaizeexpNA plus | 2 H+ [cytosol] + Sodium [extracellular space] ⇌ 2 H+ [extracellular space] + Sodium [cytosol] | several | - | (Carnobacterium_maltaromaticum_S42_bc37__testmultiplegenomes.RAST.CDS.2746 or Carnobacterium_maltaromaticum_S42_bc37__testmultiplegenomes.RAST.CDS.473 or Carnobacterium_maltaromaticum_S42_bc37__testmultiplegenomes.RAST.CDS.2454 or Carnobacterium_maltaromaticum_S42_bc37__testmultiplegenomes.RAST.CDS.3664 or Carnobacterium_maltaromaticum_S42_bc37__testmultiplegenomes.RAST.CDS.474) or (Carnobacterium_maltaromaticum_S42_bc37__testmultiplegenomes.RAST.CDS.473 or Carnobacterium_maltaromaticum_S42_bc37__testmultiplegenomes.RAST.CDS.2746 or Carnobacterium_maltaromaticum_S42_bc37__testmultiplegenomes.RAST.CDS.2454 or Carnobacterium_maltaromaticum_S42_bc37__testmultiplegenomes.RAST.CDS.3664 or Carnobacterium_maltaromaticum_S42_bc37__testmultiplegenomes.RAST.CDS.474) or (Carnobacterium_maltaromaticum_S42_bc37__testmultiplegenomes.RAST.CDS.768 or Carnobacterium_maltaromaticum_S42_bc37__testmultiplegenomes.RAST.CDS.766 or Carnobacterium_maltaromaticum_S42_bc37__testmultiplegenomes.RAST.CDS.769 or Carnobacterium_maltaromaticum_S42_bc37__testmultiplegenomes.RAST.CDS.767) or Carnobacterium_maltaromaticum_S42_bc37__testmultiplegenomes.RAST.CDS.4145 or Carnobacterium_maltaromaticum_S42_bc37__testmultiplegenomes.RAST.CDS.4146 or (Carnobacterium_maltaromaticum_S42_bc37__testmultiplegenomes.RAST.CDS.4144 or Carnobacterium_maltaromaticum_S42_bc37__testmultiplegenomes.RAST.CDS.4143) or (Carnobacterium_maltaromaticum_S42_bc37__testmultiplegenomes.RAST.CDS.779 or Carnobacterium_maltaromaticum_S42_bc37__testmultiplegenomes.RAST.CDS.780) or (Carnobacterium_maltaromaticum_S42_bc37__testmultiplegenomes.RAST.CDS.1401 or Carnobacterium_maltaromaticum_S42_bc37__testmultiplegenomes.RAST.CDS.255) or Carnobacterium_maltaromaticum_S42_bc37__testmultiplegenomes.RAST.CDS.3177 or Carnobacterium_maltaromaticum_S42_bc37__testmultiplegenomes.RAST.CDS.1711 or Carnobacterium_maltaromaticum_S42_bc37__testmultiplegenomes.RAST.CDS.1713 or Carnobacterium_maltaromaticum_S42_bc37__testmultiplegenomes.RAST.CDS.3685 | -